# De Novo Triacylglycerol Biosynthesis TG(20:0/i-12:0/i-16:0) (SMP0109362, PW110405)

Organism: Bos taurus
Category: Metabolic
Propagated by homology from PW034993

## Summary
A triglyceride (TG, triacylglycerol, TAG, or triacylglyceride) is an ester derived from glycerol and three fatty acids. Triglycerides are the main constituents of body fat in humans and other animals, as well as vegetable fat. They are also present in the blood to enable the bidirectional transference of adipose fat and blood glucose from the liver, and are a major component of human skin oils (Wikipedia). De novo biosynthesis of triglycerides is also known as the phosphatidic acid pathway, and it is mainly associated with the liver and adipose tissue. All membrane-localized enzymes are coloured dark green in the image. First, dihydroxyacetone phosphate (or glycerone phosphate) from glycolysis is used by the cytosolic enzyme glycerol-3-phosphate dehydrogenase [NAD(+)] to synthesize sn-glycerol 3-phosphate. Second, the mitochondrial outer membrane enzyme glycerol-3-phosphate acyltransferase esterifies an acyl-group to the sn-1 position of sn-glycerol 3-phosphate to form 1-acyl-sn-glycerol 3-phosphate (lysophosphatidic acid or LPA). The next three steps are localized to the endoplasmic reticulum membrane. The enzyme 1-acyl-sn-glycerol-3-phosphate acyltransferase converts LPA into phosphatidic acid (1,2-diacyl-sn-glycerol 3-phosphate) by esterifying an acyl-group to the sn-2 position of the glycerol backbone. Next, magnesium-dependent phosphatidate phosphatase catalyzes the conversion of phosphatidic acid into diacylglycerol. Last, the enzyme diacylglycerol O-acyltransferase synthesizes triacylglycerol from diacylglycerol and a fatty acyl-CoA.

## Reactions and transport
1. NADH + Dihydroxyacetone phosphate + Hydrogen Ion => NAD + Glycerol 3-phosphate; catalyst: Glycerol-3-phosphate dehydrogenase [NAD(+)], cytoplasmic (GPD1)
2. Eicosanoyl-CoA + Glycerol 3-phosphate => Coenzyme A + LPA(20:0/0:0); catalyst: Dihydroxyacetone phosphate acyltransferase (GNPAT)
3. Transport: LPA(20:0/0:0) [Mitochondrial Outer Membrane] => LPA(20:0/0:0) [Endoplasmic Reticulum Membrane]
4. LPA(20:0/0:0) + Isododecanoyl-CoA => Coenzyme A + PA(20:0/i-12:0); catalyst: 1-acyl-sn-glycerol-3-phosphate acyltransferase alpha (AGPAT1)
5. Water + PA(20:0/i-12:0) => DG(20:0/i-12:0/0:0) + Phosphate; catalyst: Lipin 1 (LPIN1)
6. DG(20:0/i-12:0/0:0) + Isohexadecanoyl-CoA => TG(20:0/i-12:0/i-16:0) + Coenzyme A; catalyst: Diacylglycerol O-acyltransferase 1 (DGAT1)

## Linked pathways
Glycolysis via Dihydroxyacetone phosphate

## Proteins
Glycerol-3-phosphate dehydrogenase [NAD(+)], cytoplasmic (GPD1, Q5EA88); Dihydroxyacetone phosphate acyltransferase (GNPAT, A4IF87); Lipin 1 (LPIN1, E1BPE8); Diacylglycerol O-acyltransferase 1 (DGAT1, Q8MK44); 1-acyl-sn-glycerol-3-phosphate acyltransferase alpha (AGPAT1, Q95JH2)

## Metabolites
Coenzyme A; DG(20:0/i-12:0/0:0); Dihydroxyacetone phosphate; Eicosanoyl-CoA; Glycerol 3-phosphate; Hydrogen Ion; Isododecanoyl-CoA; Isohexadecanoyl-CoA; LPA(20:0/0:0); NAD; NADH; PA(20:0/i-12:0); Phosphate; TG(20:0/i-12:0/i-16:0); Water

## References
PMID 8944226